iATCC19606 (hzauzqy/Exogenous-Nutrients): Fatty acid degradationm
Organism: an organism or community that the file does not name
3 reactions and 7 genes.

- CoA + 3-Oxohexanoyl-CoA => Acetyl-CoA + Butanoyl-CoA in the cytoplasm. Butanoyl-CoA:acetyl-CoA C-butanoyltransferase (EC 2.3.1.9, 2.3.1.16), encoded by COBRAProtein66 [PROKKA_02947] or COBRAProtein64 [PROKKA_01698] or COBRAProtein629 [PROKKA_02587] or COBRAProtein65 [PROKKA_01707].
- H2O + 2-Methylmaleate => D-Erythro-3-Methylmalate in the cytoplasm. 2-Methylmaleate hydratase (EC 4.2.1.35), encoded by COBRAProtein774 [PROKKA_00712] and COBRAProtein773 [PROKKA_00711].
- NAD+ + D-Erythro-3-Methylmalate => 2-Oxobutanoate + NADH + CO2 + H+ in the cytoplasm. (2R,3S)-3-Methylmalate:NAD+ oxidoreductase (EC 1.1.1.85), encoded by COBRAProtein601 [PROKKA_00709].

Genes: COBRAProtein66, COBRAProtein64, COBRAProtein629, COBRAProtein65, COBRAProtein774, COBRAProtein773, COBRAProtein601